Starch and sucrose metabolism in Klebsiella pneumoniae UHKPC48
Subsystem of AGORA2 Klebsiella pneumoniae UHKPC48, a genome-scale metabolic model of Klebsiella pneumoniae UHKPC48, version 2.01. It holds 26 reactions and 35 genes.
Reactions are grouped by the subsystem they have in other AGORA2 strains.

reaction | equation | compartment | EC | gene rule | PMID
1,4-beta-D-Glucan glucohydrolase | cellobiose + H2O -> 2 D-glucose | cytoplasm | 3.2.1.21 | WP_002912825.1 or WP_004151964.1 or HK51_RS07085 or HK51_RS07810 or HK51_RS03455 or HK51_RS08365 | -
beta-glucosidase (methyl-alpha-D-glucoside) | H2O + alpha-Methyl-D-glucoside <-> D-glucose + methanol | cytoplasm | 3.2.1.21 | WP_002912825.1 or WP_004151964.1 or HK51_RS07085 or HK51_RS07810 or HK51_RS03455 | -
beta-glucosidase | H2O + beta-Methylglucoside <-> D-glucose + methanol | cytoplasm | 3.2.1.21 | HK51_RS07810 or HK51_RS03455 or WP_002912825.1 or WP_004151964.1 or HK51_RS07085 | -
Sucrose:sucrose 1F-beta-D-fructosyltransferase | 2 Sucrose <-> 1F-beta-D-Fructosylsucrose + D-glucose | cytoplasm | - | WP_002898217.1 or HK51_RS02860 | -
beta-glucoside kinase, cellobiose kinase | ATP + cellobiose -> 6-Phospho-beta-D-glucosyl-(1,4)-D-glucose + ADP + H+ | cytoplasm | - | HK51_RS12185 or WP_004150819.1 | -
beta-fructofuranosidase | H2O + Sucrose 6-phosphate -> D-Fructose + D-Glucose 6-phosphate | cytoplasm | 3.2.1.26 | - | -
alpha,alpha-trehalose-phosphate synthase (UDP-forming) | D-Glucose 6-phosphate + UDPglucose -> H+ + alpha,alpha-Trehalose 6-phosphate + UDP | cytoplasm | 2.4.1.15 | HK51_RS01675 | -
trehalose-6-phosphate hydrolase | H2O + alpha,alpha-Trehalose 6-phosphate -> D-Glucose 6-phosphate + D-glucose | cytoplasm | 3.2.1.93 | HK51_RS17965 | -
trehalose-phosphatase | H2O + alpha,alpha-Trehalose 6-phosphate -> phosphate + Trehalose | cytoplasm | 3.1.3.12 | HK51_RS01670 | -
maltose trehalose isomerase | Trehalose <-> Maltose | cytoplasm | 5.4.99.16 | HK51_RS25060 | -
Amylomaltase (maltotriose) | Maltose + maltotriose -> D-glucose + Maltotetraose | cytoplasm | 2.4.1.25 | HK51_RS21870 | -
Amylomaltase (maltotetraose) | Maltose + Maltotetraose -> D-glucose + maltopentaose | cytoplasm | 2.4.1.25 | HK51_RS21870 | -
Amylomaltase (maltopentaose) | Maltose + maltopentaose -> D-glucose + Maltohexaose | cytoplasm | 2.4.1.25 | HK51_RS21870 | -
Amylomaltase (maltohexaose) | Maltose + Maltohexaose -> D-glucose + maltoheptaose | cytoplasm | 2.4.1.25 | HK51_RS21870 | -
Maltodextrin phosphorylase (maltoheptaose) | maltoheptaose + phosphate <-> D-Glucose 1-phosphate + Maltohexaose | cytoplasm | 2.4.1.1 | HK51_RS21875 or WP_004151407.1 | -
3 phospho D glyceroyl phosphate alpha D glucose 1 phosphate 6 phosphotransferase | 3-Phospho-D-glyceroyl phosphate + D-Glucose 1-phosphate -> 3-Phospho-D-glycerate + Alpha-D-Glucose 1,6-bisphosphate | cytoplasm | - | HK51_RS24000 or HK51_RS24150 | -
D Glucose 1 phosphate D glucose 1 phosphate 6 phosphotransferase irreversible | 2 D-Glucose 1-phosphate + H+ -> Alpha-D-Glucose 1,6-bisphosphate + D-glucose | cytoplasm | - | WP_002921921.1 | -
Maltodextrin phosphorylase (maltopentaose) | maltopentaose + phosphate <-> D-Glucose 1-phosphate + Maltotetraose | cytoplasm | 2.4.1.1 | WP_004151407.1 or HK51_RS21875 | -
Maltodextrin phosphorylase (maltohexaose) | Maltohexaose + phosphate <-> D-Glucose 1-phosphate + maltopentaose | cytoplasm | 2.4.1.1 | HK51_RS21875 or WP_004151407.1 | -
Alpha-Glucosidase | H2O + Maltose -> 2 D-glucose | cytoplasm | 3.2.1.20 | WP_002895882.1 or HK51_RS07835 or WP_002890351.1 or HK51_RS05620 | -
maltose O-acetyltransferase | Acetyl-CoA + Maltose <-> Acetyl-maltose + CoA | cytoplasm | 2.3.1.79 | WP_002892030.1 or HK51_RS05130 | -
Alpha, Alpha-Trehalase | H2O + Trehalose -> 2 D-glucose | cytoplasm | 3.2.1.28 | HK51_RS02130 or HK51_RS14040 | -
glycogen synthase (ADPGlc) | ADP alpha-D-glucoside(2-) -> ADP + Glycogen + H+ | cytoplasm | 2.4.1.21 | HK51_RS21915 | -
glycogen phosphorylase | Glycogen + phosphate -> D-Glucose 1-phosphate | cytoplasm | - | HK51_RS21875 or WP_004151407.1 or WP_002920561.1 or HK51_RS21910 | -
maltose-6-phosphate hydrolase | H2O + Maltose 6-phosphate -> D-Glucose 6-phosphate + D-glucose | cytoplasm | 3.2.1.122 | HK51_RS18585 or HK51_RS10165 or HK51_RS25865 | -
UDPglucose Pyrophosphohydrolase | H2O + UDPglucose -> D-Glucose 1-phosphate + 2 H+ + UMP | cytoplasm | 3.6.1.45, 3.6.1.8, 3.6.1.9 | HK51_RS05015 | -

Genes: HK51_RS21870, WP_002912825.1, WP_004151964.1, HK51_RS07085, HK51_RS07810, HK51_RS03455, HK51_RS08365, HK51_RS12185, WP_004150819.1, HK51_RS24000, HK51_RS24150, WP_002921921.1, HK51_RS21875, WP_004151407.1, WP_002920561.1, HK51_RS21910, HK51_RS21915, WP_002895882.1, HK51_RS07835, WP_002890351.1, HK51_RS05620, HK51_RS18585, HK51_RS10165, HK51_RS25865, WP_002892030.1, HK51_RS05130, HK51_RS25060, WP_002898217.1, HK51_RS02860, HK51_RS17965, HK51_RS01670, HK51_RS01675, HK51_RS02130, HK51_RS14040, HK51_RS05015